One subsystem of Model Exported from COBRA Toolbox (hongzhonglu/yeast_GEM_multi_omics_analysis), a genome-scale metabolic model of Saccharomyces cerevisiae S288C: 14 reactions and 20 genes.

- D-glucose 6-phosphate ⇌ D-glucose 1-phosphate in the cytoplasm. phosphoglucomutase, encoded by PGM2 or PGM1.
- alpha-D-ribose 1-phosphate(2-) ⇌ ribose-5-phosphate in the cytoplasm. phosphopentomutase, encoded by PGM1 or PGM2 or PRM15.
- ATP + ribose-5-phosphate → AMP + H+ + PRPP in the cytoplasm. phosphoribosylpyrophosphate synthetase, encoded by (PRS1 and PRS2) or (PRS1 and PRS3) or (PRS1 and PRS4) or (PRS2 and PRS5) or (PRS4 and PRS5).
- D-ribulose 5-phosphate ⇌ ribose-5-phosphate in the cytoplasm. ribose-5-phosphate isomerase, encoded by RKI1.
- D-xylulose 5-phosphate + ribose-5-phosphate ⇌ glyceraldehyde 3-phosphate + sedoheptulose 7-phosphate in the cytoplasm. transketolase 1, encoded by TKL2 or TKL1.
- glyceraldehyde 3-phosphate + sedoheptulose 7-phosphate ⇌ D-erythrose 4-phosphate + D-fructose 6-phosphate in the cytoplasm. transaldolase, encoded by NQM1 or TAL1.
- D-erythrose 4-phosphate + D-xylulose 5-phosphate ⇌ D-fructose 6-phosphate + glyceraldehyde 3-phosphate in the cytoplasm. transketolase 2, encoded by TKL2 or TKL1.
- H+ + NADPH + 5-dehydro-D-gluconate → NADP(+) + D-gluconate in the cytoplasm. D-Gluconate:NADP+ 5-oxidoreductase, no gene assigned.
- D-glucose 6-phosphate + NADP(+) → 6-O-phosphono-D-glucono-1,5-lactone + H+ + NADPH in the cytoplasm. glucose 6-phosphate dehydrogenase, encoded by ZWF1.
- 6-O-phosphono-D-glucono-1,5-lactone + H2O → 6-phospho-D-gluconate + H+ in the cytoplasm. 6-phosphogluconolactonase, encoded by SOL4 or SOL3.
- 6-phospho-D-gluconate + NADP(+) → CO2 + D-ribulose 5-phosphate + NADPH in the cytoplasm. phosphogluconate dehydrogenase, encoded by GND2 or GND1.
- D-ribulose 5-phosphate ⇌ D-xylulose 5-phosphate in the cytoplasm. ribulose 5-phosphate 3-epimerase, encoded by RPE1.
- ATP + D-gluconate ⇌ 6-phospho-D-gluconate + ADP + H+ in the cytoplasm. ATP:D-Gluconate 6-phosphotransferase, encoded by YDR248C. added after new annotation (PR #142)
- 6-phospho-D-gluconate + H2O → phosphate + D-gluconate in the cytoplasm. 6-phosphogluconate phosphatase, no gene assigned. metabolites observed in metabolomics data (PR #156) | model.S(610,3928) curated (PR #222)

Subsystem: Pentose phosphate pathway